Tyrosine metabolism in an organism or community that the file does not name
Subsystem of 1208 (emmaatlls/git_repository_emma), a genome-scale metabolic model of an organism or community that the file does not name. It holds 5 reactions and 3 genes.
The model file names no subsystems; reactions are grouped by the subsystem or pathway that their identifiers have in BiGG, VMH, KEGG or MetaCyc, so a group may be only a fragment of its pathway.

reaction | equation | compartment | EC | gene rule | PMID
Homogentisateoxygen 1 2 oxidoreductase  decyclizing | Homogentisate + O2 -> 4 Maleylacetoacetate + H+ | cytosol | 1.13.11.5 | - | -
Maleylacetoacetate isomerase | 4 Maleylacetoacetate -> 4 Fumarylacetoacetate | cytosol | 5.2.1.2 | - | -
Fumarylacetoacetase | 4 Fumarylacetoacetate + H2O -> Acetoacetate + Fumarate + H+ | cytosol | 3.7.1.2 | GJPKOK_00038 | -
2-hydroxyhepta-2,4-diene-1,7-dioate isomerase | 2-Hydroxyhepta-2-4-dienedioate <-> 2-Oxohept-3-ene-1,7-dioate | cytosol | - | GJPKOK_03053 | -
2-oxo-hept-3-ene-1,7-dioate hydratase | 2-Oxohept-3-ene-1,7-dioate + H2O -> 2,4-Dihydroxyhept-2-enedioate | cytosol | 4.2.1.- | GJPKOK_00453 | -